Saccharomyces_cerevisiae_(baker's_yeast)_SEED_model (yw595/SEED): Biotin metabolism
Organism: Saccharomyces cerevisiae
3 reactions and 2 genes.
The model file names no subsystems; reactions are grouped by the subsystem or pathway that their identifiers have in BiGG, VMH, KEGG or MetaCyc, so a group may be only a fragment of its pathway.

reaction | equation | compartment | EC | gene rule | PMID
6-Carboxyhexanoyl-CoA:L-alanine C-carboxyhexanoyltransferase | L-Alanine + H+ + Pimeloyl-CoA -> CoA + CO2 + 8-Amino-7-oxononanoate | cytosol | 2.3.1.47 | unknown gene | -
S-Adenosyl-L-methionine:8-amino-7-oxononanoate aminotransferase | S-Adenosyl-L-methionine + 8-Amino-7-oxononanoate <-> 7-8-Diaminononanoate + S-Adenosyl-4-methylthio-2-oxobutanoate | cytosol | 2.6.1.62 | BIO3 [YNR058W] | -
7,8-Diaminononanoate:carbon-dioxide cyclo-ligase | ATP + CO2 + 7-8-Diaminononanoate -> ADP + Phosphate + 3 H+ + Dethiobiotin | cytosol | 6.3.3.3 | BIO4 [YNR057C] | -

Genes: BIO3, BIO4